A KEGG organism pathway
Organism: Mycobacterium canettii CIPT 140070010 (Prokaryotes > Bacteria > Actinomycetota > Mycobacterium)
Derived from the reference map by orthology, which does not show that the pathway is active here.

## Reactions
- O-1-Alk-1-enyl-2-acyl-sn-glycero-3-phosphoethanolamine => 1-Alkenyl-2-acylglycerol. O-1-Alk-1-enyl-2-acyl-sn-glycero-3-phosphoethanolamine + H2O <=> 1-Alkenyl-2-acylglycerol + Ethanolamine phosphate (R07381, EC 3.1.4.3). Catalysed by phospholipase C: plcC (BN42_40281), plcB (BN42_40282), plcA (BN42_40283), plcD (BN42_30004).
- Acylglycerone phosphate => O-Alkylglycerone phosphate. Acylglycerone phosphate + Long-chain alcohol <=> O-Alkylglycerone phosphate + Long-chain acid anion (R04311, EC 2.5.1.26). Catalysed by alkyldihydroxyacetonephosphate synthase: agpS (BN42_41140), BN42_40175.

Name of this pathway: Ether lipid metabolism - Mycobacterium canettii CIPT 140070010
KEGG pathway mcx00565
Class: Metabolism > Lipid metabolism
